One subsystem of Koduru2022 - Lactobacillus plantarum WCFS1  (mifne/co-cultivation-metabolic-atlas), a genome-scale metabolic model of Lactiplantibacillus plantarum WCFS1: 5 reactions and 2 genes.

1. 3-methylbutanal dehydrogenase (acid forming)
   3-methylbutanal + H2O + Nicotinamide adenine dinucleotide ⇌ 3-methylbutanoic acid + 2 H+ + Nicotinamide adenine dinucleotide - reduced  (cytoplasm)

2. isoleucine transaminase, EC 2.6.1.42
   2-Oxoglutarate + L-Isoleucine ⇌ (S)-3-Methyl-2-oxopentanoate + L-Glutamate  (cytoplasm)
   Genes: COBRAProtein463 [lp_2390]

3. leucine transaminase, EC 2.6.1.42, 2.6.1.6, 2.6.1.67
   2-Oxoglutarate + L-Leucine ⇌ 4-Methyl-2-oxopentanoate + L-Glutamate  (cytoplasm)
   Genes: COBRAProtein463 [lp_2390]

4. L-2-hydroxyisocaproate dehydrogenase
   4-Methyl-2-oxopentanoate + H+ + Nicotinamide adenine dinucleotide - reduced ⇌ L-2-hydroxyisocaproate + Nicotinamide adenine dinucleotide  (cytoplasm)
   Genes: COBRAProtein2 [lp_0350] or COBRAProtein2 [lp_0350] or COBRAProtein2 [lp_0350]

5. valine transaminase, EC 2.6.1.42, 2.6.1.6
   2-Oxoglutarate + L-Valine ⇌ 3-Methyl-2-oxobutanoate + L-Glutamate  (cytoplasm)
   Genes: COBRAProtein463 [lp_2390]

Genes: COBRAProtein2, COBRAProtein463

Subsystem: Valine, leucine and isoleucine biosynthesis